Folate metabolism in an organism or community that the file does not name
Subsystem of Model Exported from COBRA Toolbox (VorholtLab/PhyllosphereDynamics), a genome-scale metabolic model of an organism or community that the file does not name. It holds 20 reactions and 23 genes.

- 5-Formyltetrahydrofolate + ATP → ADP + 5,10-Methenyltetrahydrofolate + Phosphate in the cytosol. 5 formethyltetrahydrofolate cyclo ligase (EC 6.3.3.2), encoded by WP_056438140.1.
- 5,10-Methylenetetrahydrofolate + NADP+ ⇌ 5,10-Methenyltetrahydrofolate + NADPH in the cytosol. Methylenetetrahydrofolate dehydrogenase (NADP) (EC 1.5.1.5), encoded by WP_056438914.1.
- H_2O + 5,10-Methenyltetrahydrofolate ⇌ 10-Formyltetrahydrofolate + H+ in the cytosol. Methenyltetrahydrofolate cyclohydrolase (EC 1.5.1.15, 3.5.4.9), encoded by WP_055977457.1.
- 10-Formyltetrahydrofolate + H_2O → Formate + H+ + 5,6,7,8-Tetrahydrofolate in the cytosol. Formyltetrahydrofolate deformylase (EC 3.5.1.10), encoded by WP_056434166.1.
- Glycine + NAD+ + 5,6,7,8-Tetrahydrofolate → CO_2 + 5,10-Methylenetetrahydrofolate + NADH + Ammonium in the cytosol. Glycine Cleavage System (EC 1.4.4.2, 1.8.1.4, 2.1.2.10), encoded by WP_056434145.1 or WP_056434420.1 or (WP_056434418.1 and WP_056434630.1) or (WP_056434145.1 and WP_056434420.1 and WP_082442170.1).
- 5,10-Methylenetetrahydrofolate + NAD+ → 5,10-Methenyltetrahydrofolate + NADH in the cytosol. Methylenetetrahydrofolate dehydrogenase  NAD (EC 1.5.1.15), encoded by WP_055970865.1.
- 7,8-Dihydrofolate + H+ + NADPH ⇌ NADP+ + 5,6,7,8-Tetrahydrofolate in the cytosol. Dihydrofolate reductase (EC 1.5.1.3), no gene assigned.
- 2 Amino 4 hydroxy 6 hydroxymethyl 7 8 dihydropteridine + ATP → 2 Amino 4 hydroxy 6 hydroxymethyl 7 8 dihydropteridine diphosphate + AMP + H+ in the cytosol. 2-amino-4-hydroxy-6-hydroxymethyldihydropteridine diphosphokinase, encoded by WP_056431975.1.
- 2 Amino 4 hydroxy 6 hydroxymethyl 7 8 dihydropteridine diphosphate + 4-Aminobenzoate → Dihydropteroate + Diphosphate in the cytosol. Dihydropteroate synthase (EC 2.5.1.15), encoded by WP_056435723.1.
- ATP + Dihydropteroate + L-Glutamate → ADP + 7,8-Dihydrofolate + H+ + Phosphate in the cytosol. Dihydrofolate synthase (EC 6.3.2.12, 6.3.2.17), encoded by WP_082454491.1.
- Chorismate + L-Glutamine → 4-amino-4-deoxychorismate + L-Glutamate in the cytosol. 4-amino-4-deoxychorismate synthase (EC 2.6.1.85), encoded by WP_055972362.1 or WP_055975762.1.
- 4-amino-4-deoxychorismate → 4-Aminobenzoate + H+ + Pyruvate in the cytosol. 4-aminobenzoate synthase (EC 4.1.3.38), encoded by WP_055972362.1 or WP_157485646.1 or WP_235477944.1.
- 4-Aminobenzoate + 6-hydroxymethyl-dihydropterin pyrophosphate → Dihydropteroate + Diphosphate in the cytosol. Dihydropteroate synthase (EC 2.5.1.15), encoded by WP_056435723.1.
- 2 Amino 4 hydroxy 6 hydroxymethyl 7 8 dihydropteridine + 4-Aminobenzoate → Dihydropteroate + H_2O in the cytosol. Dihydropteroate synthase, encoded by WP_055972976.1.
- 2-Amino-4-hydroxy-6-(erythro-1,2,3-trihydroxypropyl)dihydropteridine triphosphate + 3 H_2O → Dihydroneopterin + 2 H+ + 3 Phosphate in the cytosol. Alkaline phosphatase  Dihydroneopterin (EC 3.1.3.1), encoded by WP_056434092.1.
- Dihydroneopterin ⇌ 6-hydroxymethyl dihydropterin + Glycolaldehyde in the cytosol. Dihydroneopterin aldolase reversible (EC 4.1.2.25), encoded by WP_235477780.1.
- 6-hydroxymethyl dihydropterin + ATP → 6-hydroxymethyl-dihydropterin pyrophosphate + AMP + H+ in the cytosol. 6-hydroxymethyl-dihydropterin pyrophosphokinase (EC 2.7.6.3), encoded by WP_056431975.1.
- Dihydroneopterin monophosphate + H_2O → Dihydroneopterin + Phosphate in the cytosol. Dihydroneopterin monophosphate dephosphorylase (EC 3.6.1, 3.6.1.-), encoded by WP_055976613.1 or WP_082454812.1.
- 2-Amino-4-hydroxy-6-(erythro-1,2,3-trihydroxypropyl)dihydropteridine triphosphate + H_2O → Dihydroneopterin monophosphate + H+ + Diphosphate in the cytosol. Dihydroneopterin triphosphate pyrophosphatase (EC 3.6.1.67), encoded by WP_055973538.1 or WP_055976613.1.
- 5-Formyltetrahydrofolate + L-Glutamate → N-Formyl-L-glutamate + 5,6,7,8-Tetrahydrofolate in the cytosol. 5-Formyltetrahydrofolate (EC 2.1.2.5), no gene assigned.